One subsystem of Path2Models BMID000000142397, a genome-scale metabolic model of Listeria monocytogenes SLCC7179: 12 reactions and 20 genes.
The model assigns no subsystems; reactions are grouped by the KEGG pathway of their KEGG reaction, so a group may be only a fragment of its pathway. Arrows are two-way because the pipeline did not curate directions.

1. acetyl-CoA:acetoacetyl-CoA C-acetyltransferase (thioester-hydrolysing, carboxymethyl-forming), EC 2.3.3.10, 4.1.3.5
   H(+) + CoA + (3S)-3-hydroxy-3-methylglutaryl-CoA(5-) <-> acetoacetyl-CoA(4-) + H2O + acetyl-CoA(4-)  (intracellular)
   Genes: LMOSLCC7179_1387

2. Acetyl-CoA:acetyl-CoA C-acetyltransferase, EC 2.3.1.16, 2.3.1.9
   CoA + acetoacetyl-CoA(4-) <-> 2 acetyl-CoA(4-)  (intracellular)
   Genes: LMOSLCC7179_1386

3. Acetyl-CoA:formate C-acetyltransferase, EC 1.97.1.4, 2.3.1.54
   CoA + pyruvate <-> acetyl-CoA(4-) + formate  (intracellular)
   Genes: LMOSLCC7179_1378 or LMOSLCC7179_1889 or LMOSLCC7179_1033 or LMOSLCC7179_1034 or LMOSLCC7179_1035 or LMOSLCC7179_1036 or LMOSLCC7179_1341

4. pyruvate:ferredoxin 2-oxidoreductase (CoA-acetylating), EC 1.2.7.-, 1.2.7.1
   H(+) + CO(2) + reduced ferredoxin + acetyl-CoA(4-) <-> CoA + oxidized ferredoxin + pyruvate  (intracellular)
   Genes: LMOSLCC7179_1033 or LMOSLCC7179_1034 or LMOSLCC7179_1035 or LMOSLCC7179_1036 or LMOSLCC7179_1341 or LMOSLCC7179_1378 or LMOSLCC7179_1889 or LMOSLCC7179_0805

5. pyruvate:pyruvate acetaldehydetransferase (decarboxylating), EC 2.2.1.6, 4.1.3.18
   H(+) + 2 pyruvate <-> CO(2) + 2-acetyllactate  (intracellular)
   Genes: LMOSLCC7179_1956 or LMOSLCC7179_1957 or LMOSLCC7179_1978

6. 2-Acetolactate carboxy-lyase, EC 4.1.1.5
   H(+) + 2-acetyllactate <-> CO(2) + (R)-acetoin  (intracellular)
   Genes: LMOSLCC7179_1964

7. L-glutamate 1-carboxy-lyase (4-aminobutanoate-forming), EC 4.1.1.15, 4.1.1.19
   H(+) + L-glutamate <-> CO(2) + 4-aminobutanoate  (intracellular)
   Genes: LMOSLCC7179_2278 or LMOSLCC7179_2345

8. Succinate-semialdehyde:NAD+ oxidoreductase, EC 1.2.1.16, 1.2.1.24
   2 H(+) + NADH(2-) + succinate(2-) <-> 4-oxobutanoate + H2O + NAD(+)  (intracellular)
   Genes: LMOSLCC7179_0893

9. butanal:NAD+ oxidoreductase (CoA-acylating), EC 1.2.1.10, 1.2.1.57
   H(+) + NADH(2-) + butanoyl-CoA <-> butanal + CoA + NAD(+)  (intracellular)
   Genes: LMOSLCC7179_1608

10. Succinate-semialdehyde:NADP+ oxidoreductase, EC 1.2.1.16, 1.2.1.79
   2 H(+) + succinate(2-) + NADPH <-> 4-oxobutanoate + H2O + NADP(+)  (intracellular)
   Genes: LMOSLCC7179_0893

11. ATP:butanoate 1-phosphotransferase, EC 2.7.2.7
   ATP + butyrate <-> butanoyl phosphate(2-) + ADP  (intracellular)
   Genes: LMOSLCC7179_1340

12. Succinate:ubiquinone oxidoreductase, EC 1.3.5.1
   succinate(2-) + Ubiquinone <-> Ubiquinol + fumarate(2-)  (intracellular)
   Genes: LMOSLCC7179_0341

Genes: LMOSLCC7179_1386, LMOSLCC7179_1387, LMOSLCC7179_0893, LMOSLCC7179_2278, LMOSLCC7179_2345, LMOSLCC7179_1956, LMOSLCC7179_1957, LMOSLCC7179_1978, LMOSLCC7179_1378, LMOSLCC7179_1889, LMOSLCC7179_1033, LMOSLCC7179_1034, LMOSLCC7179_1035, LMOSLCC7179_1036, LMOSLCC7179_1341, LMOSLCC7179_1608, LMOSLCC7179_1340, LMOSLCC7179_1964, LMOSLCC7179_0805, LMOSLCC7179_0341

Subsystem: Butanoate metabolism